Pathway: One carbon pool by folate - Acinetobacter baumannii ACICU
KEGG pathway abc00670
Organism: Acinetobacter baumannii ACICU (Prokaryotes > Bacteria > other Gammaproteobacteria > Acinetobacter)
Derived from the reference map by orthology, which does not show that the pathway is active here.
Class: Metabolism > Metabolism of cofactors and vitamins

[C1-unit interconversion, prokaryotes (module M00140, partly present)]
(1) Tetrahydrofolate <=> 5,10-Methylenetetrahydrofolate. 5,10-Methylenetetrahydrofolate + Glycine + H2O <=> Tetrahydrofolate + L-Serine (R00945, EC 2.1.2.1). Catalysed by glycine hydroxymethyltransferase: ACICU_02507.
(2) 5,10-Methylenetetrahydrofolate <=> 5,10-Methenyltetrahydrofolate. 5,10-Methylenetetrahydrofolate + NADP+ <=> 5,10-Methenyltetrahydrofolate + NADPH (R01220, EC 1.5.1.5). Catalysed by methylenetetrahydrofolate dehydrogenase (NADP+) / methenyltetrahydrofolate cyclohydrolase: ACICU_02919.
(3) 5,10-Methenyltetrahydrofolate <=> 10-Formyltetrahydrofolate. 5,10-Methenyltetrahydrofolate + H2O <=> 10-Formyltetrahydrofolate + H+ (R01655, EC 3.5.4.9). Catalysed by methylenetetrahydrofolate dehydrogenase (NADP+) / methenyltetrahydrofolate cyclohydrolase: ACICU_02919.
(4) 10-Formyltetrahydrofolate <=> Tetrahydrofolate. Reaction R00943. No gene is listed for this step.

[Further reactions]
  5-Methyltetrahydrofolate <=> Tetrahydrofolate. 5-Methyltetrahydrofolate + L-Homocysteine <=> Tetrahydrofolate + L-Methionine (R00946, EC 2.1.1.13). Catalysed by 5-methyltetrahydrofolate--homocysteine methyltransferase: ACICU_00933.
  5,10-Methylenetetrahydrofolate <=> Dihydrofolate. dUMP + 5,10-Methylenetetrahydrofolate <=> Dihydrofolate + dTMP (R02101, EC 2.1.1.45). Catalysed by thymidylate synthase: ACICU_00468.
  Dihydrofolate <=> Tetrahydrofolate. Tetrahydrofolate + NAD+ <=> Dihydrofolate + NADH + H+ (R00936, EC 1.5.1.3). Catalysed by dihydrofolate reductase: ACICU_00467.
  Dihydrofolate <=> Tetrahydrofolate. Tetrahydrofolate + NADP+ <=> Dihydrofolate + NADPH + H+ (R00939, EC 1.5.1.3). Catalysed by dihydrofolate reductase: ACICU_00467.
  5,10-Methylenetetrahydrofolate => 5-Methyltetrahydrofolate. 5-Methyltetrahydrofolate + NAD+ <=> 5,10-Methylenetetrahydrofolate + NADH + H+ (R07168, EC 1.5.1.54). Catalysed by methylenetetrahydrofolate reductase (NADH): ACICU_02537, ACICU_01865.
  Folinic acid => 5,10-Methenyltetrahydrofolate. ATP + Folinic acid + H+ <=> ADP + Orthophosphate + 5,10-Methenyltetrahydrofolate (R02301, EC 6.3.3.2). Catalysed by 5-formyltetrahydrofolate cyclo-ligase: ACICU_00995.
  5,10-Methenyltetrahydrofolate => Tetrahydrofolate. 5'-Phosphoribosylglycinamide + 5,10-Methenyltetrahydrofolate + H2O <=> 5'-Phosphoribosyl-N-formylglycinamide + Tetrahydrofolate (R04326, EC 2.1.2.2). Catalysed by phosphoribosylglycinamide formyltransferase 1: ACICU_02850.
  10-Formyltetrahydrofolate => Tetrahydrofolate. 10-Formyltetrahydrofolate + H2O <=> Formate + Tetrahydrofolate (R00944, EC 3.5.1.10). Catalysed by formyltetrahydrofolate deformylase: ACICU_00461.
  10-Formyltetrahydrofolate => Tetrahydrofolate. L-Methionyl-tRNA + 10-Formyltetrahydrofolate <=> Tetrahydrofolate + N-Formylmethionyl-tRNA (R03940, EC 2.1.2.9). Catalysed by methionyl-tRNA formyltransferase: ACICU_03655.
  10-Formyltetrahydrofolate <=> Tetrahydrofolate. 10-Formyltetrahydrofolate + 5'-Phosphoribosylglycinamide <=> Tetrahydrofolate + 5'-Phosphoribosyl-N-formylglycinamide (R04325, EC 2.1.2.2). Catalysed by phosphoribosylglycinamide formyltransferase 1: ACICU_02850.
  10-Formyltetrahydrofolate <=> Tetrahydrofolate. 10-Formyltetrahydrofolate + 1-(5'-Phosphoribosyl)-5-amino-4-imidazolecarboxamide <=> Tetrahydrofolate + 1-(5'-Phosphoribosyl)-5-formamido-4-imidazolecarboxamide (R04560, EC 2.1.2.3). Catalysed by phosphoribosylaminoimidazolecarboxamide formyltransferase / IMP cyclohydrolase: ACICU_02389.
  Folate => Tetrahydrofolate. Tetrahydrofolate + 2 NAD+ <=> Folate + 2 NADH + 2 H+ (R00937, EC 1.5.1.3). Catalysed by dihydrofolate reductase: ACICU_00467.
  Folate => Tetrahydrofolate. Tetrahydrofolate + 2 NADP+ <=> Folate + 2 NADPH + 2 H+ (R00940, EC 1.5.1.3). Catalysed by dihydrofolate reductase: ACICU_00467.
  Folate <=> Dihydrofolate. Dihydrofolate + NAD+ <=> Folate + NADH + H+ (R02235, EC 1.5.1.3). Catalysed by dihydrofolate reductase: ACICU_00467.
  Folate <=> Dihydrofolate. Dihydrofolate + NADP+ <=> Folate + NADPH + H+ (R02236, EC 1.5.1.3). Catalysed by dihydrofolate reductase: ACICU_00467.

[Modules complete in this genome]
  Tetrahydrofolate biosynthesis, GTP => THF (M00126)
  Betaine biosynthesis, choline => betaine (M00555)
